# Citrate cycle (TCA cycle) - Chlamydia trachomatis D-LC
KEGG pathway ctf00020
Organism: Chlamydia trachomatis D-LC (Prokaryotes > Bacteria > Chlamydiota > Chlamydia)
The steps and any description are KEGG's general ones. This genome's genes are matched to them by orthology.
Class: Metabolism > Carbohydrate metabolism

[Citrate cycle, second carbon oxidation, 2-oxoglutarate => oxaloacetate (module M00011, complete in this genome)]
Step 1: 2-Oxoglutarate + Enzyme N6-(lipoyl)lysine => [Dihydrolipoyllysine-residue succinyltransferase] S-succinyldihydrolipoyllysine. 2-Oxoglutarate + Thiamin diphosphate <=> 3-Carboxy-1-hydroxypropyl-ThPP + CO2 (R00621, EC 1.2.4.2). Catalysed by 2-oxoglutarate dehydrogenase E1 component: sucA (CTDLC_0054). Then: 3-Carboxy-1-hydroxypropyl-ThPP + Enzyme N6-(lipoyl)lysine <=> [Dihydrolipoyllysine-residue succinyltransferase] S-succinyldihydrolipoyllysine + Thiamin diphosphate (R03316, EC 1.2.4.2). Catalysed by 2-oxoglutarate dehydrogenase E1 component: sucA. Alternatively: 2-Oxoglutarate + Enzyme N6-(lipoyl)lysine <=> [Dihydrolipoyllysine-residue succinyltransferase] S-succinyldihydrolipoyllysine + CO2 (R01700, EC 1.2.4.2). Catalysed by 2-oxoglutarate dehydrogenase E1 component: sucA.
Step 2: [Dihydrolipoyllysine-residue succinyltransferase] S-succinyldihydrolipoyllysine <=> Succinyl-CoA + Enzyme N6-(dihydrolipoyl)lysine. Succinyl-CoA + Enzyme N6-(dihydrolipoyl)lysine <=> CoA + [Dihydrolipoyllysine-residue succinyltransferase] S-succinyldihydrolipoyllysine (R02570, EC 2.3.1.61). Catalysed by 2-oxoglutarate dehydrogenase E2 component (dihydrolipoamide succinyltransferase): sucB_1 (CTDLC_0055), sucB_2 (CTDLC_0400).
Step 3: Enzyme N6-(dihydrolipoyl)lysine <=> Enzyme N6-(lipoyl)lysine. Enzyme N6-(dihydrolipoyl)lysine + NAD+ <=> Enzyme N6-(lipoyl)lysine + NADH + H+ (R07618, EC 1.8.1.4). Catalysed by dihydrolipoyl dehydrogenase: lpdA (CTDLC_0557).
Step 4: Succinyl-CoA <=> Succinate. ATP + Succinate + CoA <=> ADP + Orthophosphate + Succinyl-CoA (R00405, EC 6.2.1.5). Catalysed by succinyl-CoA synthetase alpha subunit: sucD (CTDLC_0822); succinyl-CoA synthetase beta subunit: sucC (CTDLC_0821).
Step 5: Succinate <=> Fumarate. Quinone + Succinate <=> Hydroquinone + Fumarate (R02164, EC 1.3.5.1). Catalysed by succinate dehydrogenase flavoprotein subunit: sdhA (CTDLC_0592); succinate dehydrogenase iron-sulfur subunit: sdhB (CTDLC_0591); succinate dehydrogenase cytochrome b subunit: sdhC (CTDLC_0593).
Step 6: Fumarate <=> (S)-Malate. (S)-Malate <=> Fumarate + H2O (R01082, EC 4.2.1.2). Catalysed by fumarate hydratase, class II: fumC (CTDLC_0855).
Step 7: (S)-Malate <=> Oxaloacetate. (S)-Malate + NAD+ <=> Oxaloacetate + NADH + H+ (R00342, EC 1.1.1.37). Catalysed by malate dehydrogenase: mdhC (CTDLC_0376).

[Pyruvate oxidation, pyruvate => acetyl-CoA (module M00307, complete in this genome)]
Step 1: Pyruvate + Thiamin diphosphate => 2-(alpha-Hydroxyethyl)thiamine diphosphate. Pyruvate + Thiamin diphosphate <=> 2-(alpha-Hydroxyethyl)thiamine diphosphate + CO2 (R00014, EC 1.2.4.1). Catalysed by pyruvate dehydrogenase E1 component subunit alpha: pdhA (CTDLC_0245); pyruvate dehydrogenase E1 component subunit beta: pdhB (CTDLC_0246).
Step 2: 2-(alpha-Hydroxyethyl)thiamine diphosphate + Enzyme N6-(lipoyl)lysine <=> [Dihydrolipoyllysine-residue acetyltransferase] S-acetyldihydrolipoyllysine + Thiamin diphosphate (R03270, EC 1.2.4.1). Catalysed by pyruvate dehydrogenase E1 component subunit alpha: pdhA; pyruvate dehydrogenase E1 component subunit beta: pdhB.
Step 3: [Dihydrolipoyllysine-residue acetyltransferase] S-acetyldihydrolipoyllysine <=> Acetyl-CoA + Enzyme N6-(dihydrolipoyl)lysine. Acetyl-CoA + Enzyme N6-(dihydrolipoyl)lysine <=> CoA + [Dihydrolipoyllysine-residue acetyltransferase] S-acetyldihydrolipoyllysine (R02569, EC 2.3.1.12). Catalysed by pyruvate dehydrogenase E2 component (dihydrolipoyllysine-residue acetyltransferase): pdhC (CTDLC_0247).
* Alternative to steps 1-3: Pyruvate => Acetyl-CoA. Pyruvate + CoA + NAD+ <=> Acetyl-CoA + CO2 + NADH + H+ (R00209, EC 1.2.1.104). Catalysed by pyruvate dehydrogenase E1 component subunit alpha: pdhA; pyruvate dehydrogenase E1 component subunit beta: pdhB; dihydrolipoyl dehydrogenase: lpdA; pyruvate dehydrogenase E2 component (dihydrolipoyllysine-residue acetyltransferase): pdhC.
Step 4: Enzyme N6-(dihydrolipoyl)lysine <=> Enzyme N6-(lipoyl)lysine. Reaction R07618 (lpdA), as in step 3 of module M00011.

[Further reactions]
* Oxaloacetate => Phosphoenolpyruvate. GTP + Oxaloacetate <=> GDP + Phosphoenolpyruvate + CO2 (R00431, EC 4.1.1.32). Catalysed by phosphoenolpyruvate carboxykinase (GTP): pckA (CTDLC_0710).
* Oxaloacetate => Phosphoenolpyruvate. ITP + Oxaloacetate <=> IDP + Phosphoenolpyruvate + CO2 (R00726, EC 4.1.1.32). Catalysed by phosphoenolpyruvate carboxykinase (GTP): pckA.

[Modules complete in this genome]
* Citrate cycle, second carbon oxidation, 2-oxoglutarate => oxaloacetate (M00011)
* Pyruvate oxidation, pyruvate => acetyl-CoA (M00307)
